TBhypo680Balanced (celawson87/reverseEcology): Pyridoxin (Vitamin B6) Biosynthesis
Organism: an organism or community that the file does not name
3 reactions and 3 genes.

- H2O + O2 + Pyridoxamine phosphate → NH3 + H2O2 + Pyridoxal phosphate in the cytoplasm. Pyridoxamine-5'-phosphate:oxygen oxidoreductase (deaminating) (EC 1.4.3.5), encoded by kb|g.234918.CDS.850.
- Glyceraldehyde3-phosphate + L-Glutamine + D-Ribulose5-phosphate → 2 H+ + 3 H2O + Phosphate + L-Glutamate + Pyridoxal phosphate in the cytoplasm. rxn05144, encoded by kb|g.234918.CDS.631 or kb|g.234918.CDS.632.
- O2 + Pyridoxine phosphate → H2O2 + Pyridoxal phosphate in the cytoplasm. Pyridoxine 5-phosphate:oxygen oxidoreductase (deaminating) (EC 1.4.3.5), encoded by kb|g.234918.CDS.850.